Lysine degradation - Leifsonia sp. McL0608
KEGG pathway leil00310
Organism: Leifsonia sp. McL0608 (Prokaryotes > Bacteria > Actinomycetota > Leifsonia)
Derived from the reference map by orthology, which does not show that the pathway is active here.
Only part of this genome's gene assignments is listed here.
Class: Metabolism > Amino acid metabolism

Reactions
  Enzyme N6-(dihydrolipoyl)lysine => Enzyme N6-(lipoyl)lysine. Enzyme N6-(dihydrolipoyl)lysine + NAD+ <=> Enzyme N6-(lipoyl)lysine + NADH + H+ (R07618, EC 1.8.1.4). Catalysed by dihydrolipoyl dehydrogenase: lpdA (AAYO93_08580).
